pseudomodel (karthik1290/Metrec): Rhamnolipid synthesis
Organism: Pseudomonas aeruginosa PAO1
5 reactions and 5 genes.

1. rhamnosyltransferase chain A (RHLA)
   CoA + (3R)-3-Hydroxydecanoyl-[acyl-carrier protein] → acyl carrier protein + (S)-3-Hydroxydecanoyl-CoA  (cytoplasm or cytosol)
   Genes: rhlA

2. poly(3-hydroxyalkanoic acid) synthase (PHAC)
   2 (S)-3-Hydroxydecanoyl-CoA → CoA + beta-hydroxydecanoyl-beta-hydroxydecanoyl-S-CoA  (cytoplasm or cytosol)
   Genes: phaC2 or phaC1

3. unknown enzyme (3H3H)
   H2O + beta-hydroxydecanoyl-beta-hydroxydecanoyl-S-CoA → CoA + 3-hydroxydecanoyl-3-hydroxydecanoate  (cytoplasm or cytosol)

4. rhamnosyltransferase chain B (RHLB)
   H+ + 3-hydroxydecanoyl-3-hydroxydecanoate + dTDP-4-dehydro-6-deoxy-L-mannose → dTDP + L-rhamnosyl-3-hydroxydecanoyl-3-hydroxydecanoate  (cytoplasm or cytosol)
   Genes: rhlB

5. rhamnosyltransferase 2 (RHLC)
   H+ + dTDP-4-dehydro-6-deoxy-L-mannose + L-rhamnosyl-3-hydroxydecanoyl-3-hydroxydecanoate → dTDP + L-rhamnosyl-Lrhamnosyl-3-hydroxydecanoyl-3-hydroxydecanoate  (cytoplasm or cytosol)
   Genes: rhlC